A KEGG organism pathway
Organism: Solibacillus silvestris DSM 12223 (Prokaryotes > Bacteria > Bacilli > Solibacillus)
The steps and any description are KEGG's general ones. This genome's genes are matched to them by orthology.

## Reaction sequence 1 (genes listed for only part of it)
(1) L-Aspartate => 4-Phospho-L-aspartate. ATP + L-Aspartate <=> ADP + 4-Phospho-L-aspartate (R00480, EC 2.7.2.4). Catalysed by aspartate kinase: SOLI23_05690, SOLI23_12015.
(2) 4-Phospho-L-aspartate => L-Aspartate 4-semialdehyde. L-Aspartate 4-semialdehyde + Orthophosphate + NADP+ <=> 4-Phospho-L-aspartate + NADPH + H+ (R02291, EC 1.2.1.11). Catalysed by aspartate-semialdehyde dehydrogenase: SOLI23_03880.
(3) L-Aspartate 4-semialdehyde <=> L-Homoserine. L-Homoserine + NAD+ <=> L-Aspartate 4-semialdehyde + NADH + H+ (R01773, EC 1.1.1.3). Catalysed by homoserine dehydrogenase: SOLI23_00440. Alternatively: L-Homoserine + NADP+ <=> L-Aspartate 4-semialdehyde + NADPH + H+ (R01775, EC 1.1.1.3). Catalysed by homoserine dehydrogenase: SOLI23_00440.
(4) L-Homoserine <=> O-Succinyl-L-homoserine. Succinyl-CoA + L-Homoserine <=> CoA + O-Succinyl-L-homoserine (R01777, EC 2.3.1.46). Catalysed by homoserine O-succinyltransferase/O-acetyltransferase: SOLI23_07755.
(5) O-Succinyl-L-homoserine => L-Cystathionine. O-Succinyl-L-homoserine + L-Cysteine <=> L-Cystathionine + Succinate (R03260, EC 2.5.1.48). Catalysed by cystathionine gamma-synthase: SOLI23_08535.
(6) From the product of step 3: L-Homoserine => O-Phospho-L-homoserine. ATP + L-Homoserine <=> ADP + O-Phospho-L-homoserine (R01771, EC 2.7.1.39). Catalysed by homoserine kinase: SOLI23_16910.
(7) O-Phospho-L-homoserine => L-Cystathionine. Reaction R13363. No gene is listed for this step.
(8) L-Cystathionine => L-Homocysteine. L-Cystathionine + H2O <=> L-Homocysteine + Ammonia + Pyruvate (R01286, EC 4.4.1.13). Catalysed by cysteine-S-conjugate beta-lyase: SOLI23_08540; cysteine-S-conjugate beta-lyase: SOLI23_13085.
(9) L-Homocysteine => L-Methionine. 5-Methyltetrahydrofolate + L-Homocysteine <=> Tetrahydrofolate + L-Methionine (R00946, EC 2.1.1.13). Catalysed by 5-methyltetrahydrofolate--homocysteine methyltransferase: SOLI23_16525; methionine synthase / methylenetetrahydrofolate reductase (NADH): SOLI23_16530. Alternatively: 5-Methyltetrahydropteroyltri-L-glutamate + L-Homocysteine <=> Tetrahydropteroyltri-L-glutamate + L-Methionine (R04405, EC 2.1.1.14). Catalysed by 5-methyltetrahydropteroyltriglutamate--homocysteine methyltransferase: SOLI23_08715.

## Reaction sequence 2
(1) L-Serine <=> O-Acetyl-L-serine. L-Serine + Acetyl-CoA <=> O-Acetyl-L-serine + CoA (R00586, EC 2.3.1.30). Catalysed by serine O-acetyltransferase: SOLI23_05830.
(2) O-Acetyl-L-serine + Hydrogen sulfide => L-Cysteine. O-Acetyl-L-serine + Hydrogen sulfide <=> L-Cysteine + Acetate (R00897, EC 2.5.1.47). Catalysed by cysteine synthase: SOLI23_18840.

## Reaction sequence 3 (genes listed for only part of it)
(1) L-Methionine => S-Adenosyl-L-methionine. Orthophosphate + Diphosphate + S-Adenosyl-L-methionine <=> ATP + L-Methionine + H2O (R00177, EC 2.5.1.6). Catalysed by S-adenosylmethionine synthetase: SOLI23_12740.
(2) S-Adenosyl-L-methionine => S-Adenosyl-L-homocysteine. Reaction R10404. No gene is listed for this step.
(3) S-Adenosyl-L-homocysteine => S-Ribosyl-L-homocysteine. S-Adenosyl-L-homocysteine + H2O <=> S-Ribosyl-L-homocysteine + Adenine (R00194, EC 3.2.2.9). Catalysed by adenosylhomocysteine nucleosidase: SOLI23_11180.
(4) S-Ribosyl-L-homocysteine => L-Homocysteine. S-Ribosyl-L-homocysteine <=> (S)-4,5-Dihydroxypentane-2,3-dione + L-Homocysteine (R01291, EC 4.4.1.21). Catalysed by S-ribosylhomocysteine lyase: SOLI23_04565, SOLI23_13915.
(5) L-Homocysteine => L-Cystathionine. Reaction R10305. No gene is listed for this step.
(6) L-Cystathionine <=> L-Cysteine. Reaction R01001. No gene is listed for this step.

## Further reactions
  5'-Methylthioadenosine => 5-Methylthio-D-ribose. 5'-Methylthioadenosine + H2O <=> Adenine + 5-Methylthio-D-ribose (R01401, EC 3.2.2.9). Catalysed by adenosylhomocysteine nucleosidase: SOLI23_11180.
  5'-Methylthioadenosine => S-Methyl-5-thio-D-ribose 1-phosphate. 5'-Methylthioadenosine + Orthophosphate <=> Adenine + S-Methyl-5-thio-D-ribose 1-phosphate (R01402, EC 2.4.2.28). Catalysed by purine-nucleoside/S-methyl-5'-thioadenosine phosphorylase / adenosine deaminase: SOLI23_06560.
  4-Methylthio-2-oxobutanoic acid <=> L-Methionine. L-Glutamine + 4-Methylthio-2-oxobutanoic acid <=> 2-Oxoglutaramate + L-Methionine (R12507, EC 2.6.1.117). Catalysed by L-glutamine---4-(methylsulfanyl)-2-oxobutanoate aminotransferase: SOLI23_01100.
  Methanethiol => L-Methionine. O-Acetyl-L-homoserine + Methanethiol <=> L-Methionine + Acetate (R00651, EC 2.5.1.49). Catalysed by O-acetylhomoserine (thiol)-lyase: SOLI23_00430, SOLI23_08590.
  L-Homoserine => O-Acetyl-L-homoserine. Acetyl-CoA + L-Homoserine <=> CoA + O-Acetyl-L-homoserine (R01776, EC 2.3.1.31). Catalysed by homoserine O-succinyltransferase/O-acetyltransferase: SOLI23_07755.
  O-Acetyl-L-homoserine => L-Homocysteine. O-Acetyl-L-homoserine + Hydrogen sulfide <=> L-Homocysteine + Acetate (R01287, EC 2.5.1.49). Catalysed by O-acetylhomoserine (thiol)-lyase: SOLI23_00430, SOLI23_08590.
  O-Acetyl-L-homoserine => L-Homocysteine. O-Acetyl-L-homoserine + Thiosulfate + Thioredoxin + H+ <=> L-Homocysteine + Sulfite + Thioredoxin disulfide + Acetate (R02026). Catalysed by cystathionine gamma-synthase: SOLI23_08535; O-acetylhomoserine (thiol)-lyase: SOLI23_00430, SOLI23_08590.
  O-Acetyl-L-homoserine => L-Cystathionine. O-Acetyl-L-homoserine + L-Cysteine <=> L-Cystathionine + Acetate (R03217, EC 2.5.1.48). Catalysed by cystathionine gamma-synthase: SOLI23_08535.
  O-Succinyl-L-homoserine => 2-Oxobutanoate. O-Succinyl-L-homoserine + H2O <=> 2-Oxobutanoate + Succinate + Ammonia (R00999, EC 2.5.1.48). Catalysed by cystathionine gamma-synthase: SOLI23_08535.
  2-Oxobutanoate <=> (S)-2-Aminobutanoate. (S)-2-Aminobutanoate + 2-Oxoglutarate <=> 2-Oxobutanoate + L-Glutamate (R10991, EC 2.6.1.42). Catalysed by branched-chain amino acid aminotransferase: SOLI23_04490.
  O-Succinyl-L-homoserine => L-Homocysteine. O-Succinyl-L-homoserine + Hydrogen sulfide <=> L-Homocysteine + Succinate (R01288, EC 2.5.1.48). Catalysed by cystathionine gamma-synthase: SOLI23_08535.
  L-Cysteine <=> Pyruvate. L-Cysteine + H2O <=> Hydrogen sulfide + Pyruvate + Ammonia (R00782, EC 4.4.1.13). Catalysed by cysteine-S-conjugate beta-lyase: SOLI23_08540; cysteine-S-conjugate beta-lyase: SOLI23_13085.
  3-Sulfino-L-alanine => 3-Sulfinylpyruvate. 3-Sulfino-L-alanine + 2-Oxoglutarate <=> 3-Sulfinylpyruvate + L-Glutamate (R02619, EC 2.6.1.1). Catalysed by aspartate aminotransferase: SOLI23_05175.
  Mercaptopyruvate => Pyruvate. Mercaptopyruvate + Thioredoxin <=> Hydrogen sulfide + Pyruvate + Thioredoxin disulfide (R03105, EC 2.8.1.2). Catalysed by thiosulfate/3-mercaptopyruvate sulfurtransferase: SOLI23_05340.
  L-Cysteine <=> Mercaptopyruvate. L-Cysteine + 2-Oxoglutarate <=> Mercaptopyruvate + Glutamate (R00896, EC 2.6.1.1). Catalysed by aspartate aminotransferase: SOLI23_05175.
  L-Cysteate <=> 3-Sulfopyruvate. L-Cysteate + 2-Oxoglutarate <=> 3-Sulfopyruvate + L-Glutamate (R02433, EC 2.6.1.1). Catalysed by aspartate aminotransferase: SOLI23_05175.
  L-Cystine => Thiocysteine. L-Cystine + H2O <=> Pyruvate + Ammonia + Thiocysteine (R02408, EC 4.4.1.13). Catalysed by cysteine-S-conjugate beta-lyase: SOLI23_08540; cysteine-S-conjugate beta-lyase: SOLI23_13085.
  L-Serine => Dehydroalanine. L-Serine <=> Dehydroalanine + H2O (R00590, EC 4.3.1.17). Catalysed by L-serine dehydratase: SOLI23_03360, SOLI23_03365.
  O-Phospho-L-serine <=> 3-Phosphonooxypyruvate. O-Phospho-L-serine + 2-Oxoglutarate <=> 3-Phosphonooxypyruvate + L-Glutamate (R04173, EC 2.6.1.52). Catalysed by phosphoserine aminotransferase: SOLI23_15205.
  3-Phosphonooxypyruvate <=> 3-Phospho-D-glycerate. 3-Phospho-D-glycerate + NAD+ <=> 3-Phosphonooxypyruvate + NADH + H+ (R01513, EC 1.1.1.95). Catalysed by D-3-phosphoglycerate dehydrogenase / 2-oxoglutarate reductase: SOLI23_15235.
  O-Phospho-L-serine => L-Cysteine. O-Phospho-L-serine + Hydrogen sulfide <=> L-Cysteine + Orthophosphate (R07274, EC 2.5.1.47). Catalysed by cysteine synthase: SOLI23_18840.
  L-Methionine S-oxide => L-Methionine. L-Methionine + Thioredoxin disulfide + H2O <=> L-Methionine S-oxide + Thioredoxin (R02025, EC 1.8.4.14). Catalysed by L-methionine (R)-S-oxide reductase: SOLI23_12485.
  (2R)-3-Sulfolactate <=> 3-Sulfopyruvate. (2R)-3-Sulfolactate + NAD+ <=> 3-Sulfopyruvate + NADH + H+ (R07136, EC 1.1.1.37). Catalysed by malate dehydrogenase: SOLI23_12340.

## Compounds on the reference map, across all species
S-Adenosyl-L-methionine; S-Adenosyl-L-homocysteine; Pyruvate; L-Alanine; L-Aspartate; Glutathione; Sulfate; L-Serine; L-Methionine; Sulfite; L-Cysteine; 2-Oxobutanoate; L-Homocysteine; 5'-Methylthioadenosine; 3-Phospho-D-glycerate; L-Homoserine; Hydrogen sulfide; Methanethiol; L-Aspartate 4-semialdehyde; L-Cystine; L-Cysteate; 3-Sulfino-L-alanine; D-Cysteine; Mercaptopyruvate; O-Acetyl-L-serine; O-Phospho-L-serine; O-Acetyl-L-homoserine; O-Succinyl-L-homoserine; S-Adenosylmethioninamine; 4-Methylthio-2-oxobutanoic acid; 1-Aminocyclopropane-1-carboxylate; L-Homocystine; Thiocysteine; Dehydroalanine; L-Cystathionine; (S)-2-Aminobutanoate; L-Methionine S-oxide; 4-Phospho-L-aspartate; 5-Methylthio-D-ribose; N-Formylmethionine; 3-Phosphonooxypyruvate; S-Inosyl-L-homocysteine; S-Ribosyl-L-homocysteine; S-Methyl-5-thio-D-ribose 1-phosphate; S-Methyl-5-thio-D-ribulose 1-phosphate; Nicotianamine; Aminoacyl-L-methionine; S-Glutathionyl-L-cysteine; 3-Sulfinylpyruvate; 3-Sulfopyruvate; 3-Mercaptolactate; S-Sulfo-L-cysteine; Ethylene; 3-(Methylthio)propanoate; Sulfur dioxide; 1-Deoxy-D-xylulose 5-phosphate; HSO3-; (S)-3-Sulfolactate; (2R)-3-Sulfolactate; 1,2-Dihydroxy-5-(methylthio)pent-1-en-3-one; 2,3-Diketo-5-methylthiopentyl-1-phosphate; 2-Hydroxy-3-keto-5-methylthiopentenyl-1-phosphate; N-Acyl-L-homoserine lactone; 5'-S-Methyl-5'-thioinosine; gamma-L-Glutamyl-L-2-aminobutyrate; Ophthalmate; S-Methyl-1-thio-D-xylulose 5-phosphate

The pathway described above: Cysteine and methionine metabolism - Solibacillus silvestris DSM 12223
KEGG pathway ssil00270
Class: Metabolism > Amino acid metabolism

Cysteine and methionine are sulfur-containing amino acids. Cysteine is synthesized from serine through different pathways in different organism groups. In bacteria and plants, cysteine is converted from serine (via acetylserine) by transfer of hydrogen sulfide. In animals, methionine-derived homocysteine is used as sulfur source and its condensation product with serine (cystathionine) is converted to cysteine. Cysteine is metabolized to pyruvate in multiple routes. Methionine is an essential amino acid, which animals cannot synthesize. In bacteria and plants, methionine is synthesized from aspartate. S-Adenosylmethionine (SAM), synthesized from methionine and ATP, is a methyl group donor in many important transfer reactions including DNA methylation for regulation of gene expression. SAM may also be used to regenerate methionine in the methionine salvage pathway.

## Modules complete in this genome
  Cysteine biosynthesis, serine => cysteine (M00021)
  Methionine biosynthesis, aspartate => homoserine => methionine (M00017)

## Related pathways
  Glycolysis / Gluconeogenesis; Alanine, aspartate and glutamate metabolism; Glycine, serine and threonine metabolism; Valine, leucine and isoleucine biosynthesis; Taurine and hypotaurine metabolism; Glutathione metabolism; Pyruvate metabolism; Propanoate metabolism; Pantothenate and CoA biosynthesis; Terpenoid backbone biosynthesis; Sulfur metabolism
